De Novo Triacylglycerol Biosynthesis TG(22:0/a-17:0/a-17:0) (SMP0102634, PW103674)

Organism: Mus musculus
Category: Metabolic

Summary:
A triglyceride (TG, triacylglycerol, TAG, or triacylglyceride) is an ester derived from glycerol and three fatty acids. Triglycerides are the main constituents of body fat in humans and other animals, as well as vegetable fat. They are also present in the blood to enable the bidirectional transference of adipose fat and blood glucose from the liver, and are a major component of human skin oils (Wikipedia). De novo biosynthesis of triglycerides is also known as the phosphatidic acid pathway, and it is mainly associated with the liver and adipose tissue. All membrane-localized enzymes are coloured dark green in the image. First, dihydroxyacetone phosphate (or glycerone phosphate) from glycolysis is used by the cytosolic enzyme glycerol-3-phosphate dehydrogenase [NAD(+)] to synthesize sn-glycerol 3-phosphate. Second, the mitochondrial outer membrane enzyme glycerol-3-phosphate acyltransferase esterifies an acyl-group to the sn-1 position of sn-glycerol 3-phosphate to form 1-acyl-sn-glycerol 3-phosphate (lysophosphatidic acid or LPA). The next three steps are localized to the endoplasmic reticulum membrane. The enzyme 1-acyl-sn-glycerol-3-phosphate acyltransferase converts LPA into phosphatidic acid (1,2-diacyl-sn-glycerol 3-phosphate) by esterifying an acyl-group to the sn-2 position of the glycerol backbone. Next, magnesium-dependent phosphatidate phosphatase catalyzes the conversion of phosphatidic acid into diacylglycerol. Last, the enzyme diacylglycerol O-acyltransferase synthesizes triacylglycerol from diacylglycerol and a fatty acyl-CoA.

Steps:
1. NADH + Dihydroxyacetone phosphate + Hydrogen Ion => NAD + Glycerol 3-phosphate; catalyst: Glycerol-3-phosphate dehydrogenase [NAD(+)], cytoplasmic (Gpd1)
2. Docosanoyl-CoA + Glycerol 3-phosphate => Coenzyme A + LPA(22:0/0:0); catalyst: Glycerol-3-phosphate acyltransferase 1, mitochondrial (Gpam)
3. Transport: LPA(22:0/0:0) [Mitochondrial Outer Membrane] => LPA(22:0/0:0) [Endoplasmic Reticulum Membrane]
4. Anteisoheptadecanoyl-CoA + LPA(22:0/0:0) => Coenzyme A + PA(22:0/a-17:0); catalyst: 1-acyl-sn-glycerol-3-phosphate acyltransferase beta (Agpat2)
5. Water + PA(22:0/a-17:0) => DG(22:0/a-17:0/0:0) + Phosphate; catalyst: Phosphatidate phosphatase LPIN1 (Lpin1)
6. Anteisoheptadecanoyl-CoA + DG(22:0/a-17:0/0:0) => Coenzyme A + TG(22:0/a-17:0/a-17:0); catalyst: Diacylglycerol O-acyltransferase 1 (Dgat1)

Linked pathways:
Glycolysis via Dihydroxyacetone phosphate

Proteins:
Diacylglycerol O-acyltransferase 1 (Dgat1, Q9Z2A7); Glycerol-3-phosphate acyltransferase 1, mitochondrial (Gpam, Q61586); Phosphatidate phosphatase LPIN1 (Lpin1, Q91ZP3); 1-acyl-sn-glycerol-3-phosphate acyltransferase beta (Agpat2, Q8K3K7); Glycerol-3-phosphate dehydrogenase [NAD(+)], cytoplasmic (Gpd1, P13707)

Metabolites:
Anteisoheptadecanoyl-CoA; Coenzyme A; DG(22:0/a-17:0/0:0); Dihydroxyacetone phosphate; Docosanoyl-CoA; Glycerol 3-phosphate; Hydrogen Ion; LPA(22:0/0:0); NAD; NADH; PA(22:0/a-17:0); Phosphate; TG(22:0/a-17:0/a-17:0); Water